superoxide radicals degradation in an organism or community that the file does not name
Subsystem of BT (cumbof/muODE), a genome-scale metabolic model of an organism or community that the file does not name. It holds 5 reactions and 2 genes.

reaction | equation | compartment | EC | gene rule | PMID
hydrogen-peroxide:hydrogen-peroxide oxidoreductase | 2 H2O2 => 2 H2O + O2 | cytosol | 1.11.1.6, 1.11.1.21 | CP092641_1_4713 | -
methanol:hydrogen-peroxide oxidoreductase | H2O2 + Methanol => 2 H2O + Formaldehyde | cytosol | 1.11.1.6, 1.11.1.21 | CP092641_1_4713 | -
Hydorogen-peroxide:hydrogen-peroxide oxidoreductase | 3 O2 + 2 3-Hydroxyanthranilate => 3 H2O2 + Cinnavalininate | cytosol | 1.11.1.6, 1.11.1.21 | CP092641_1_4713 | -
Hydorogen-peroxide:hydrogen-peroxide oxidoreductase | 4 O2 + 2 3-Hydroxyanthranilate => 2 H+ + 2 H2O2 + 2 O2- + Cinnavalininate | cytosol | 1.11.1.6, 1.11.1.21 | CP092641_1_4713 | -
Superoxide:superoxide oxidoreductase | 2 H+ + 2 O2- => H2O2 + O2 | cytosol | 1.15.1.1 | CP092641_1_3369 | -